The Consensus Genome-Scale Metabolic Model of Yeast (hongzhonglu/digital_cell_course): Amino sugar and nucleotide sugar metabolism
Organism: Saccharomyces cerevisiae S288C
6 reactions and 6 genes.

reaction | equation | compartment | EC | gene rule | PMID
r_0882: phosphoacetylglucosamine mutase | N-acetyl-D-glucosamine 6-phosphate <-> N-acetyl-alpha-D-glucosamine 1-phosphate | cytoplasm | 5.4.2.3 | PCM1 | 8174553
r_0890: phosphoglucosamine mutase | alpha-D-glucosamine 1-phosphate <-> alpha-D-glucosamine 6-phosphate | cytoplasm | 5.4.2.3 | PCM1 | 8174553
r_0465: glucosamine-6-phosphate deaminase | alpha-D-glucosamine 6-phosphate + H2O -> ammonium + D-fructose 6-phosphate | cytoplasm | - | - | 369615
r_4196: NADH:ferricytochrome-b5 oxidoreductase | NADH + 2 Ferricytochrome b5 <-> H+ + NAD + 2 Ferrocytochrome b5 | endoplasmic reticulum membrane | 1.6.2.2 | CBR1 or PGA3 | -
r_4197: NADH-cytochrome b5 reductase 1 (EC 1.6.2.2) (Microsomal cytochrome b reductase) (P35) | NADH + 2 Ferricytochrome b5 <-> H+ + NAD + 2 Ferrocytochrome b5 | mitochondrion | 1.6.2.2 | CBR1 or MCR1 or PGA3 | -
r_4331: [1,4-(N-Acetyl-beta-D-glucosaminyl)]n glycanohydrolase | chitin + H2O <-> N-Acetyl-D-glucosamine | cytoplasm | 3.2.1.14 | CTS2 or CTS1 | -

Genes: PCM1, CBR1, PGA3, MCR1, CTS2, CTS1